One subsystem of 28152.31 (emmamglass/ProbioticsAndWomensHealth), a genome-scale metabolic model of Yersinia kristensenii: 6 reactions and 10 genes.
The model file names no subsystems; reactions are grouped by the subsystem or pathway that their identifiers have in BiGG, VMH, KEGG or MetaCyc, so a group may be only a fragment of its pathway.
The model names genes by KEGG entries, such as yfr:AW19_2679. These are probably homologs, not this organism's own genes.

reaction | equation | compartment | EC | gene rule | PMID
Undecaprenyl-diphosphate phosphohydrolase | Bactoprenyl diphosphate + H2O -> Phosphate + 2 H+ + Undecaprenylphosphate | cytosol | 3.6.1.27 | yfr:AW19_2679 or yfr:AW19_1746 or psed:DM292_00360 or tmai:FVE67_06405 | -
Udpmurac(Oyl-L-Ala-D-Gamma-Glu-L-Lys-D-Ala-D-Ala):Undecaprenyl-Phosphate Phospho-N-Acetylmuramoyl-Pentapeptide-Transferase | UDPMurAc(oyl-L-Ala-D-gamma-Glu-L-Lys-D-Ala-D-Ala) + Undecaprenylphosphate <-> MurAc(oyl-L-Ala-D-gamma-Glu-L-Lys-D-Ala-D-Ala)-diphospho- undecaprenol + UMP | cytosol | 2.7.8.13 | yfr:AW19_4008 | -
Udp-N-Acetylmuramoyl-L-Alanyl-Gamma-D-Glutamyl-Meso-2,6-Diaminopimeloyl-D-Alanyl-D-Alanine:Undecaprenyl-Phosphate Phospho-N-Acetylmuramoyl-Pentapeptide-Transferase | UDP-N-acetylmuramoyl-L-alanyl-D-glutamyl-6-carboxy-L-lysyl-D-alanyl- D-alanine + Undecaprenylphosphate <-> UMP + Undecaprenyl-diphospho-N-acetylmuramoyl-L-alanyl-D-glutamyl-meso-2-6-diaminopimeloyl-D-alanyl-D-alanine | cytosol | 2.7.8.13 | yfr:AW19_4008 | -
Udp-N-Acetyl-D-Glucosamine:Undecaprenyl-Diphospho-N-Acetylmuramoyl-L-Alanyl-Gamma-D-Glutamyl-Meso-2,6-Diaminopimeloyl-D-Alanyl-D-Alanine 4-Beta-N-Acetylglucosaminlytransferase | Undecaprenyl-diphospho-N-acetylmuramoyl-L-alanyl-D-glutamyl-meso-2-6-diaminopimeloyl-D-alanyl-D-alanine + UDP-N-acetylglucosamine <-> Undecaprenyl-diphospho-N-acetylmuramoyl--N-acetylglucosamine-L-ala-D-glu-meso-2-6-diaminopimeloyl-D-ala-D-ala + UDP | cytosol | 2.4.1.227 | yfr:AW19_4011 | -
Udp-N-Acetyl-D-Glucosamine:N-Acetyl-Alpha-D-Muramyl(Oyl-L-Ala-Gamma-D-Glu-L-Lys-D-Ala-D-Ala)-Diphosphoundecaprenol 4-Beta-N-Acetylglucosaminlytransferase | MurAc(oyl-L-Ala-D-gamma-Glu-L-Lys-D-Ala-D-Ala)-diphospho- undecaprenol + UDP-N-acetylglucosamine <-> Undecaprenyl-diphospho-N-acetylmuramoyl-(N-acetylglucosamine)-L-alanyl-gamma-D-glutamyl-L-lysyl-D-alanyl-D-alanine + UDP | cytosol | 2.4.1.227 | yfr:AW19_4011 | -
Udp-N-Acetylmuramoyl-L-Alanyl-D-Glutamyl-L-Lysine:Alanyl-D-Alanine Ligase (Adp-Forming) | UDP-N-acetylmuramoyl-L-alanyl-D-glutamyl-L-lysine + ATP + Ala-Ala <-> UDP-N-acetylmuramoyl-L-alanyl-D-glutamyl-L-lysyl-D-alanyl-D-alanine + ADP + Phosphate + H+ | cytosol | 6.3.2.10 | hmo:HM1_1592 or halk:CUU95_12670 or yfr:AW19_4007 or net:Neut_0908 | -

Subsystem: Peptidoglycan biosynthesis